Amino sugar and nucleotide sugar metabolism in Gardnerella vaginalis
Subsystem of 2702.471 (emmamglass/bacterialvaginosis_interactions), a genome-scale metabolic model of Gardnerella vaginalis. It holds 12 reactions and 9 genes.
The model file names no subsystems; reactions are grouped by the subsystem or pathway that their identifiers have in BiGG, VMH, KEGG or MetaCyc, so a group may be only a fragment of its pathway.
Identifiers like gva:HMPREF0424_0240 are KEGG genes, often of other species, which seem to stand in for this genome's matching genes.

1. UDP-N-acetylmuramate:NADP+ oxidoreductase, EC 1.1.1.158, 1.3.1.98
   NADP + UDP-MurNAc <=> UDP-N-acetylglucosamine enolpyruvate + NADPH + H+  (cytosol)
   Genes: gva:HMPREF0424_0240

2. UDP-N-acetylmuramate:NADP+ oxidoreductase, EC 1.1.1.158, 1.3.1.98
   UDP-MurNAc + NAD <=> NADH + H+ + UDP-N-acetylglucosamine enolpyruvate  (cytosol)
   Genes: gva:HMPREF0424_0240

3. Udp-4-Deoxy-4-Formamido-L-Arabinose:Undecaprenyl-Phosphate 4-Deoxy-4-Formamido-L-Arabinosyltransferase, EC 2.4.2.-, 2.7.8.30
   UDP-L-Ara4FN + H+ + Undecaprenylphosphate <=> Undecaprenyl phosphate alpha-L-Ara4FN + UDP  (cytosol)
   Genes: pdq:CL55_00014920

4. chitobiose N-acetylglucosaminohydrolase, EC 3.2.1.52
   Chitobiose + H2O <=> 2 N-Acetyl-beta-D-glucosamine  (cytosol)
   Genes: rim:ROI_35740

5. ATP:N-acetyl-D-glucosamine 6-phosphotransferase, EC 2.7.1.59
   N-Acetyl-D-glucosamine + ATP <=> N-Acetyl-D-glucosamine 6-phosphate + ADP + H+  (cytosol)

6. N-Acetyl-D-glucosamine-6-phosphate amidohydrolase, EC 3.5.1.25
   N-Acetyl-D-glucosamine 6-phosphate + H2O <=> Acetate + D-Glucosamine phosphate  (cytosol)
   Genes: gvg:HMPREF0421_20182

7. Phosphoglucosamine Mutase, EC 5.4.2.10
   D-Glucosamine phosphate <=> D-Glucosamine1-phosphate  (cytosol)
   Genes: gva:HMPREF0424_1148

8. Glucosamine-1-Phosphate N-Acetyltransferase, EC 2.3.1.157
   D-Glucosamine1-phosphate + Acetyl-CoA => CoA + H+ + N-Acetyl-D-glucosamine1-phosphate  (cytosol)
   Genes: gvh:HMPREF9231_0599

9. Udp-N-Acetylglucosamine Diphosphorylase, EC 2.7.7.23
   UTP + N-Acetyl-D-glucosamine1-phosphate <=> UDP-N-acetylglucosamine + PPi  (cytosol)
   Genes: gvh:HMPREF9231_0599

10. Phosphoenolpyruvate:Udp-N-Acetyl-D-Glucosamine 1-Carboxyvinyl-Transferase, EC 2.5.1.7
   UDP-N-acetylglucosamine + Phosphoenolpyruvate => UDP-N-acetylglucosamine enolpyruvate + Phosphate  (cytosol)
   Genes: gva:HMPREF0424_0206 or bcv:Bcav_3260

11. D-Glucosamine-6-Phosphate Aminohydrolase (Ketol Isomerizing), EC 3.5.99.6
   H2O + D-Glucosamine phosphate <=> NH3 + 6-O-phosphonato-beta-D-fructofuranose  (cytosol)
   Genes: gvh:HMPREF9231_0060

12. N-Acetylmuramate 6-Phosphate Hydro-Lyase (N-Acetyl-D-Glucosamine 6-Phosphate Forming), EC 4.2.1.126
   MurNAc 6-phosphate + H2O <=> D-Lactate + N-Acetyl-D-glucosamine 6-phosphate  (cytosol)